Exchange and demand reactions in an organism or community that the file does not name
Subsystem of E. coli iJR904 (bioasp/meneco-pp), a genome-scale metabolic model of an organism or community that the file does not name. It holds 61 reactions.

Boundary reactions, cytosol, leaves the system: Aminoacetaldehyde; Oxamate.

Boundary reactions, extraorganism, both ways: (R)-Propane-1,2-diol; 2',3'-Cyclic AMP; 2',3'-Cyclic GMP; 2',3'-Cyclic UMP; 2,3-diaminopropionate; 3 CMP C9H12N3O8P; 3-hydroxycinnamic acid; 3 UMP C9H11N2O9P; L-alanine-D-glutamate-meso-2,6-diaminoheptanedioate-D-alanine; L-alanine-D-glutamate-meso-2,6-diaminoheptanedioate; N-Acetyl-D-galactosamine 1-phosphate; N-Acetylmuramate; Silver; Agmatine; ala-B; N-Acetyl-D-glucosamine(anhydrous)N-Acetylmuramic acid; Aerobactin minus Fe3; ascb-L; Coprogen; cpgn-un; DAMP C10H12N5O6P; Decanoate (n-C10:0); DCMP C9H12N3O7P; DGMP C10H12N5O7P; DIMP C10H12N4O7P; D-Fructose 6-phosphate; Fe(III)dicitrate; Ferric 2,3-dihydroxybenzoylserine; Fe(III)hydroxamate; fe3hox-un; Generic ferrioxamine-Fe-III; feoxam-un; Sn-Glycero-3-phosphocholine; Glycerophosphoglycerol; D-Glucosamine 6-phosphate; D-Glyceraldehyde; Glycerol 2-phosphate; GMP C10H12N5O8P; Hepta-acylated core oligosaccharide lipid A (E. coli); Hexanoate (n-C6:0); IMP C10H11N4O8P; KDO(2)-lipid IV(A); KDO(2)-lipid (A); Cold adapted KDO(2)-lipid (A); 2(alpha-D-Mannosyl)-D-glycerate; S-Methyl-L-methionine; (O16 antigen)x4 core oligosaccharide lipid A; Superoxide anion; Phenylacetaldehyde; pser-L; Sulfur dioxide; tartr-L; Phosphotyrosine; UDP-N-acetyl-D-glucosamine; UDP-N-acetyl-D-galactosamine; UDPglucose; UDPgalactose; UMP C9H11N2O9P; Xanthosine 5'-phosphate.